Organism: Homo sapiens
Category: Metabolite Pathway / Metabolic

## Summary
A triglyceride (TG, triacylglycerol, TAG, or triacylglyceride) is an ester derived from glycerol and three fatty acids. Triglycerides are the main constituents of body fat in humans and other animals, as well as vegetable fat. They are also present in the blood to enable the bidirectional transference of adipose fat and blood glucose from the liver, and are a major component of human skin oils. (Wikipedia) De novo biosynthesis of triglycerides is also known as the phosphatidic acid pathway, and it is mainly associated with the liver and adipose tissue. All membrane-localized enzymes are coloured dark green in the image. First, dihydroxyacetone phosphate (or glycerone phosphate) from glycolysis is used by the cytosolic enzyme glycerol-3-phosphate dehydrogenase [NAD(+)] to synthesize sn-glycerol 3-phosphate. Second, the mitochondrial outer membrane enzyme glycerol-3-phosphate acyltransferase esterifies an acyl-group to the sn-1 position of sn-glycerol 3-phosphate to form 1-acyl-sn-glycerol 3-phosphate (lysophosphatidic acid or LPA). The next three steps are localized to the endoplasmic reticulum membrane. The enzyme 1-acyl-sn-glycerol-3-phosphate acyltransferase converts LPA into phosphatidic acid (1,2-diacyl-sn-glycerol 3-phosphate) by esterifying an acyl-group to the sn-2 position of the glycerol backbone. Next, magnesium-dependent phosphatidate phosphatase catalyzes the conversion of phosphatidic acid into diacylglycerol. Last, the enzyme diacylglycerol O-acyltransferase synthesizes triacylglycerol from diacylglycerol and a fatty acyl-CoA.

## Reactions and transport
1. NADH + Dihydroxyacetone phosphate + Hydrogen Ion => NAD + Glycerol 3-phosphate; catalysed by Glycerol-3-phosphate dehydrogenase [NAD(+)], cytoplasmic (GPD1)
2. Glycerol 3-phosphate + Stearidonoyl-CoA => Coenzyme A + LPA(18:4(6Z,9Z,12Z,15Z)/0:0); catalysed by Glycerol-3-phosphate acyltransferase 1, mitochondrial (GPAM)
3. LPA(18:4(6Z,9Z,12Z,15Z)/0:0) + Eicosadienoyl-CoA => Coenzyme A + PA(18:4(6Z,9Z,12Z,15Z)/20:2(11Z,14Z)); catalysed by 1-acyl-sn-glycerol-3-phosphate acyltransferase alpha (AGPAT1)
4. Water + PA(18:4(6Z,9Z,12Z,15Z)/20:2(11Z,14Z)) => DG(18:4(6Z,9Z,12Z,15Z)/20:2(11Z,14Z)/0:0) + Phosphate; catalysed by Phosphatidate phosphatase LPIN1 (LPIN1)
5. Docosahexaenoyl-CoA + DG(18:4(6Z,9Z,12Z,15Z)/20:2(11Z,14Z)/0:0) => Coenzyme A + TG(18:4(6Z,9Z,12Z,15Z)/20:2(11Z,14Z)/22:6(4Z,7Z,10Z,13Z,16Z,19Z)); catalysed by Diacylglycerol O-acyltransferase 1 (DGAT1)

## Linked pathways
Glycolysis via Dihydroxyacetone phosphate

## Proteins
Glycerol-3-phosphate acyltransferase 1, mitochondrial (GPAM, Q9HCL2); Glycerol-3-phosphate dehydrogenase [NAD(+)], cytoplasmic (GPD1, P21695); 1-acyl-sn-glycerol-3-phosphate acyltransferase alpha (AGPAT1, Q99943); Diacylglycerol O-acyltransferase 1 (DGAT1, O75907); Phosphatidate phosphatase LPIN1 (LPIN1, Q14693)

## Metabolites
Coenzyme A; DG(18:4(6Z,9Z,12Z,15Z)/20:2(11Z,14Z)/0:0); Dihydroxyacetone phosphate; Docosahexaenoyl-CoA; Eicosadienoyl-CoA; Glycerol 3-phosphate; Hydrogen Ion; LPA(18:4(6Z,9Z,12Z,15Z)/0:0); NAD; NADH; PA(18:4(6Z,9Z,12Z,15Z)/20:2(11Z,14Z)); Phosphate; Stearidonoyl-CoA; TG(18:4(6Z,9Z,12Z,15Z)/20:2(11Z,14Z)/22:6(4Z,7Z,10Z,13Z,16Z,19Z)); Water

## References
PMID 18238778, PMID 21873652, PMID 16214399, PMID 8944226, PMID 24549054, PMID 7772607, PMID 14702039, PMID 17974005

Pathway: De Novo Triacylglycerol Biosynthesis TG(18:4(6Z,9Z,12Z,15Z)/20:2(11Z,14Z)/22:6(4Z,7Z,10Z,13Z,16Z,19Z)) (SMP0033395, PW034297)